Model Exported from COBRA Toolbox (emilpaulitz/PCM): MetaCyc:L-isoleucine biosynthesis I (from threonine)
Organism: an organism or community that the file does not name
4 reactions and 3 genes.

- (R)-2,3-Dihydroxy-3-methylpentanoate -> H2O, water + (S)-3-Methyl-2-oxopentanoic acid in the chloroplast. (R)-2,3-Dihydroxy-3-methylpentanoate hydro-lyase (EC 4.2.1.9), encoded by ATBla_1_3G33170.
- Glutamate + (S)-3-Methyl-2-oxopentanoic acid -> alpha-Ketoglutarate, 2-Oxoglutarate + H+, proton + L-Isoleucine in the chloroplast. L-Isoleucine:2-oxoglutarate aminotransferase (reversible) (EC 2.6.1.42), encoded by ATBla_1_3G45410.
- alpha-Ketoglutarate, 2-Oxoglutarate + H+, proton + L-Isoleucine -> Glutamate + (S)-3-Methyl-2-oxopentanoic acid in the chloroplast. L-Isoleucine:2-oxoglutarate aminotransferase (EC 2.6.1.42), encoded by ATBla_1_3G45410.
- Pyruvate + 2 H+, proton + 2-Oxobutanoate -> (S)-2-Aceto-2-hydroxybutanoate + CO2, carbon dioxide in the chloroplast. pyruvate:2-oxobutanoate acetaldehydetransferase (decarboxylating) (EC 2.2.1.6), encoded by ATBla_1_3G44340.